699036.5 (emmamglass/PATHGENN): Fluorobenzoate degradation
Organism: Clostridioides difficile CF5
3 reactions and 3 genes.
The model file names no subsystems; reactions are grouped by the subsystem or pathway that their identifiers have in BiGG, VMH, KEGG or MetaCyc, so a group may be only a fragment of its pathway.
The model names genes by KEGG entries, such as psuu:Psuf_018500. These are probably homologs, not this organism's own genes.

1. 4-fluoromuconolactone lyase (decyclizing) (rxn07904_c), EC 5.5.1.1
   4-Fluoromuconolactone => 3-Fluoro-cis,cis-muconate + H+  (cytosol)
   Genes: psuu:Psuf_018500

2. 5-fluoromuconolactone lactonohydrolase (rxn07908_c), EC 3.1.1.45
   5-Fluoromuconolactone + H2O <=> F- + 2 H+ + Maleylacetate  (cytosol)
   Genes: pla:Plav_2252 or mgy:MGMSRv2__3679

3. 4-fluoromuconolactone lactonohydrolase (rxn07909_c), EC 3.1.1.45
   H2O + 4-Fluoromuconolactone <=> 2 H+ + F- + Maleylacetate  (cytosol)
   Genes: pla:Plav_2252 or mgy:MGMSRv2__3679